One subsystem of filtered-Reactions.tbl (DriesClose/Validation-PaRMMoSaHN), a genome-scale metabolic model of an organism or community that the file does not name: 3 reactions and 1 gene.

1. UDPglucose 4-epimerase, EC 5.1.3.2
   UDP-glucose ⇌ UDP-galactose  (cytosol)
   Genes: KMAKEL_04515

2. UDP-N-acetyl-D-glucosamine 4-epimerase, EC 5.1.3.2
   UDP-N-acetylglucosamine ⇌ UDP-N-acetyl-D-galactosamine  (cytosol)
   Genes: KMAKEL_04515

3. dTDPglucose 4-epimerase, EC 5.1.3.2
   dTDPglucose ⇌ dTDP-galactose  (cytosol)
   Genes: KMAKEL_04515

Subsystem: mycolyl-arabinogalactan-peptidoglycan complex biosynthesis